One subsystem of EMBL GEMs Dorea formicigenerans ATCC 27755, a genome-scale metabolic model of Dorea formicigenerans ATCC 27755: 4 reactions and 3 genes.
The model file names no subsystems; reactions are grouped by the subsystem or pathway that their identifiers have in BiGG, VMH, KEGG or MetaCyc, so a group may be only a fragment of its pathway.

1. Murein D,D-carboxypeptidase (murein5p3p) (periplasm), EC 3.4.16.4
   H2O + Two linked disacharide pentapeptide and tripeptide murein units (uncrosslinked, middle of chain) => D-Alanine + Two linked disacharide tetrapeptide and tripeptide murein units (uncrosslinked, middle of chain)  (periplasm)

2. Murein L,D-carboxypeptidase (murein4p3p) (periplasm), EC 3.4.17.13
   H2O + Two linked disacharide tetrapeptide and tripeptide murein units (uncrosslinked, middle of chain) => D-Alanine + Two linked disacharide tripeptide murein units (uncrosslinked, middle of chain)  (periplasm)

3. Murein polymerizing transglycosylase
   2 Undecaprenyl-diphospho-N-acetylmuramoyl-(N-acetylglucosamine)-L-ala-D-glu-meso-2,6-diaminopimeloyl-D-ala-D-ala [cytosol] => 2 H+ [cytosol] + 2 Undecaprenyl diphosphate [cytosol] + Two linked disacharide pentapeptide murein units (uncrosslinked, middle of chain) [periplasm]
   Genes: NQ560_RS09405 [WP_005331354_1] or WP_005331627.1

4. Murein crosslinking transpeptidase 1B:(A2pm->A2pm) (periplasm)
   Two linked disacharide pentapeptide murein units (uncrosslinked, middle of chain) => D-Alanyl-D-alanine + Two disacharide linked murein units, pentapeptide corsslinked tripeptide (A2pm->A2pm) (middle of chain)  (periplasm)
   Genes: NQ560_RS05545 [WP_005330459_1] or NQ560_RS09405 [WP_005331354_1]

Genes: NQ560_RS05545, NQ560_RS09405, WP_005331627.1

Subsystem: Murein Biosynthesis